Starch and sucrose metabolism in Limosilactobacillus ingluviei
Subsystem of Lactobacillus ingluviei strain DSM 14792 (Tjmoutinho/Lactobacillus), a genome-scale metabolic model of Limosilactobacillus ingluviei. It holds 8 reactions and 6 genes.
The model file names no subsystems; reactions are grouped by the subsystem or pathway that their identifiers have in BiGG, VMH, KEGG or MetaCyc, so a group may be only a fragment of its pathway.

1. alpha,alpha-Trehalose:orthophosphate beta-D-glucosyltransferase, EC 2.4.1.64
   Phosphate + TRHL ⇌ D-Glucose + beta-D-Glucose 1-phosphate  (cytosol)
   Genes: 148604_._4_._peg_._629

2. Maltose:phosphate 1-beta-D-glucosyltransferase, EC 2.4.1.8
   Phosphate + Maltose ⇌ D-Glucose + beta-D-Glucose 1-phosphate  (cytosol)
   Genes: 148604_._4_._peg_._629

3. Maltodextrin glucosidase (maltotriose), EC 2.4.1.8, 3.2.1.20
   H2O + Amylotriose ⇌ D-Glucose + Maltose  (cytosol)
   Genes: 148604_._4_._peg_._8

4. maltose glucohydrolase, EC 3.2.1.20
   H2O + Maltose → 2 D-Glucose  (cytosol)
   Genes: 148604_._4_._peg_._8

5. beta-D-Glucose 1-phosphate 1,6-phosphomutase, EC 5.4.2.6
   beta-D-Glucose 1-phosphate ⇌ beta-D-Glucose 6-phosphate  (cytosol)
   Genes: 148604_._4_._peg_._628 or 148604_._4_._peg_._628

6. cellobiose glucohydrolase, EC 3.2.1.21
   H2O + CELB → 2 beta-D-Glucose  (cytosol)
   Genes: 148604_._4_._peg_._1513 or 148604_._4_._peg_._1856

7. cellobiose glucohydrolase, EC 3.2.1.21, 3.2.1.74
   H2O + CELB → 2 D-Glucose  (cytosol)
   Genes: 148604_._4_._peg_._1513 or 148604_._4_._peg_._1856

8. sucrose:phosphate alpha-D-glucosyltransferase, EC 2.4.1.7
   Phosphate + Sucrose ⇌ D-Fructose + Glucose-1-phosphate  (cytosol)
   Genes: 148604_._4_._peg_._386